One subsystem of LPlantarum (Anna-cell/mimeco), a genome-scale metabolic model of an organism or community that the file does not name: 21 reactions and 3 genes.

1. ATP:2'-deoxy-5-hydroxymethylcytidine-5'-diphosphate phosphotransferase, EC 2.7.4.6
   ATP + 2'-Deoxy-5-hydroxymethylcytidine-5'-diphosphate <-> ADP + 2'-Deoxy-5-hydroxymethylcytidine-5'-triphosphate  (cytosol)
   KEGG R00139; MetaNetX MNXR106405

2. ATP:UDP phosphotransferase, EC 2.7.4.6
   ATP + UDP <-> ADP + UTP  (cytosol)
   KEGG R00156; MetaNetX MNXR101935

3. Anaerobic Uridine desoxribonucleotide-triphosphate reductase, EC 1.1.98.6
   H+ + UTP + Formate -> H2O + CO2 + dUTP  (cytosol)
   Genes: WP_003644788.1

4. ATP:dUDP phosphotransferase, EC 2.7.4.6
   ATP + dUDP <-> ADP + dUTP  (cytosol)
   KEGG R02331; MetaNetX MNXR101938

5. ATP:GDP phosphotransferase, EC 2.7.4.6
   ATP + GDP <-> ADP + GTP  (cytosol)
   KEGG R00330; MetaNetX MNXR96119

6. ATP:nucleoside-diphosphate phosphotransferase, EC 2.7.4.6
   ATP + NDP <-> ADP + NTP  (cytosol)
   KEGG R00331; MetaNetX MNXR106478

7. ATP:CDP phosphotransferase, EC 2.7.4.6
   ATP + CDP <-> ADP + CTP  (cytosol)
   KEGG R00570; MetaNetX MNXR101936

8. Anaerobic Cytosine desoxribonucleotide-triphosphate reductase, EC 1.1.98.6
   H+ + Formate + CTP -> H2O + CO2 + dCTP  (cytosol)
   Genes: WP_003644788.1

9. ATP:dCDP phosphotransferase, EC 2.7.4.6
   ATP + dCDP <-> ADP + dCTP  (cytosol)
   KEGG R02326; MetaNetX MNXR101939

10. ATP:IDP phosphotransferase, EC 2.7.4.6
   ATP + IDP <-> ADP + ITP  (cytosol)
   KEGG R00722; MetaNetX MNXR101941

11. ATP:dTDP phosphotransferase, EC 2.7.4.6
   ATP + dTDP <-> ADP + TTP  (cytosol)
   KEGG R02093; MetaNetX MNXR101937

12. ATP:dIDP phosphotransferase, EC 2.7.4.6
   ATP + dIDP <-> ADP + dITP  (cytosol)
   KEGG R03530; MetaNetX MNXR101934

13. Anaerobic Adenosine desoxribonucleotide-triphosphate reductase, EC 1.1.98.6
   H+ + ATP + Formate -> H2O + CO2 + dATP  (cytosol)
   Genes: WP_003644788.1

14. ATP:dADP phosphotransferase, EC 2.7.4.6
   ATP + dADP <-> ADP + dATP  (cytosol)
   KEGG R01137; MetaNetX MNXR101940

15. Anaerobic Guanine desoxribonucleotide-triphosphate reductase, EC 1.1.98.6
   H+ + Formate + GTP -> H2O + CO2 + dGTP  (cytosol)
   Genes: WP_003644788.1

16. ATP:dGDP phosphotransferase, EC 2.7.4.6
   ATP + dGDP <-> ADP + dGTP  (cytosol)
   KEGG R01857; MetaNetX MNXR96118

17. 2'-Deoxyadenosine 5'-diphosphate:oxidized-thioredoxin 2'-oxidoreductase, EC 1.17.4.1
   ADP + trdrd -> H2O + dADP + trdox  (cytosol)
   Genes: WP_003640950.1 and WP_013355235.1
   KEGG R02017; MetaNetX MNXR104060

18. 2'-Deoxyribonucleoside diphosphate:oxidized-thioredoxin 2'-oxidoreductase, EC 1.17.4.1
   H2O + trdox + 2'-Deoxyribonucleoside diphosphate <-> trdrd + Ribonucleoside diphosphate  (cytosol)
   Genes: WP_003640950.1 and WP_013355235.1
   KEGG R04294; MetaNetX MNXR108790

19. 2'-Deoxyguanosine 5'-diphosphate:oxidized-thioredoxin 2'-oxidoreductase, EC 1.17.4.1
   GDP + trdrd -> H2O + dGDP + trdox  (cytosol)
   Genes: WP_003640950.1 and WP_013355235.1
   KEGG R02019; MetaNetX MNXR104062

20. 2'-Deoxyuridine 5'-diphosphate:oxidized-thioredoxin 2'-oxidoreductase, EC 1.17.4.1
   UDP + trdrd -> H2O + dUDP + trdox  (cytosol)
   Genes: WP_003640950.1 and WP_013355235.1
   KEGG R02018; MetaNetX MNXR104066

21. 2'-Deoxycytidine diphosphate:oxidized-thioredoxin 2'-oxidoreductase, EC 1.17.4.1
   CDP + trdrd -> H2O + dCDP + trdox  (cytosol)
   Genes: WP_003640950.1 and WP_013355235.1
   KEGG R02024; MetaNetX MNXR104064

Subsystem: adenosine deoxyribonucleotides de novo biosynthesis II